One subsystem of 837.83 (emmamglass/PATHGENN), a genome-scale metabolic model of Porphyromonas gingivalis: 5 reactions and 9 genes.
The model file names no subsystems; reactions are grouped by the subsystem or pathway that their identifiers have in BiGG, VMH, KEGG or MetaCyc, so a group may be only a fragment of its pathway.
Gene identifiers with a prefix, such as pgi:PG_0692, appear to be sequence matches in KEGG and can belong to other species.

1. Vinylacetyl-CoA delta3-delta2-isomerase, EC 5.3.3.3
   3-Butenoyl-CoA <-> Crotonyl-CoA  (cytosol)
   Genes: pgi:PG_0692

2. Succinate-Semialdehyde:Nadp+ Oxidoreductase (Coa-Acylating), EC 1.2.1.76
   NADPH + H+ + Succinyl-CoA <-> NADP + CoA + 4-Oxobutanoate  (cytosol)
   Genes: pgi:PG_0687

3. 4-Hydroxybutanoate:NAD+ oxidoreductase, EC 1.1.1.61, 1.2.1.16
   4-Oxobutanoate + NADH + H+ <-> 4-Hydroxybutanoate + NAD  (cytosol)
   Genes: pgi:PG_0689

4. RXN-8889, EC 2.8.3.-
   Acetyl-CoA + 4-Hydroxybutanoate <-> 4-Hydroxybutyryl-CoA + Acetate  (cytosol)
   Genes: med:MELS_0437 or pgi:PG_1956 or pcag:NCTC12856_01248 or pgi:PG_0690

5. Butanoyl-CoA:acetate CoA-transferase, EC 2.8.3.8
   Acetate + Butyryl-CoA <-> Butyrate + Acetyl-CoA  (cytosol)
   Genes: pgi:PG_1075 or pgi:PG_1066

Subsystem: Butanoate metabolism